2702.148 (emmamglass/bacterialvaginosis_interactions): Streptomycin biosynthesis
Organism: Gardnerella vaginalis
3 reactions and 3 genes.
The model file names no subsystems; reactions are grouped by the subsystem or pathway that their identifiers have in BiGG, VMH, KEGG or MetaCyc, so a group may be only a fragment of its pathway.
Gene identifiers with a prefix, such as gva:HMPREF0424_1177, appear to be sequence matches in KEGG and can belong to other species.

- dTDPglucose => dTDP-4-oxo-6-deoxy-D-glucose + H2O in the cytosol. Dtdp-Glucose 4,6-Dehydratase (EC 4.2.1.46), encoded by gva:HMPREF0424_1177.
- 6-O-phosphonato-alpha-D-glucopyranose => Inositol 3-phosphate in the cytosol. 1D-myo-inositol-3-phosphate lyase (isomerizing) (EC 5.5.1.4), encoded by gva:HMPREF0424_1276.
- Inositol 3-phosphate + H2O => Phosphate + L-Inositol in the cytosol. Myo-Inositol-1(Or 4)-Monophosphatase (EC 3.1.3.25), encoded by gva:HMPREF0424_0896.

Genes: gva:HMPREF0424_1177, gva:HMPREF0424_0896, gva:HMPREF0424_1276